One subsystem of Generic genome-scale metabolic model of Homo sapiens (vttresearch/Comp2GPR), a genome-scale metabolic model of Homo sapiens: 4 reactions and 5 genes.
The model file names no subsystems; reactions are grouped by the subsystem or pathway that their identifiers have in BiGG, VMH, KEGG or MetaCyc, so a group may be only a fragment of its pathway.

1. branched chain keto acid dehydrogenase E1 (2-oxobutyrate), EC 1.2.4.4
   2-oxobutyrate + H+ + thiamin-PP → CO2 + 2-(1-hydroxypropyl)thiamine diphosphate  (mitochondria)
   Genes: DLD and DBT and BCKDHA and BCKDHB
   Evidence: PMID 2649080, 283398, 3718468, 9381974
   KEGG R10996; MetaNetX MNXR114300

2. ATP:L-homoserine O-phosphotransferase, EC 2.7.1.39
   ATP + homoserine → ADP + H+ + O-phospho-L-homoserine  (cytosol)
   Rhea 13985; KEGG R01771; MetaNetX MNXR100737

3. O-phospho-L-homoserine phosphate-lyase (adding water, EC 4.2.3.1
   H2O + O-phospho-L-homoserine → Pi + threonine  (cytosol)
   Genes: THNSL1
   Rhea 10840; KEGG R01466; MetaNetX MNXR104846

4. L-threonine acetaldehyde-lyase (glycine-forming)
   threonine → acetaldehyde + glycine  (cytosol)
   Rhea 19625; KEGG R00751; MetaNetX MNXR104833

Genes: DLD, DBT, BCKDHA, BCKDHB, THNSL1

Subsystem: Threonine and Lysine Metabolism